# Biosynthesis of various siderophores - Enterobacteriaceae bacterium FGI 57
KEGG pathway ebf00975
Organism: Enterobacteriaceae bacterium FGI 57 (Prokaryotes > Bacteria > Enterobacteria > unclassified Enterobacteriaceae)
Genes are placed on KEGG's reference pathway by orthology. The organism may not use every step.
Class: Metabolism > Biosynthesis of other secondary metabolites

[Reactions]
* Links L-Aspartate 4-semialdehyde and L-2,4-Diaminobutanoate. L-Glutamate + L-Aspartate 4-semialdehyde <=> 2-Oxoglutarate + L-2,4-Diaminobutanoate (R06977, EC 2.6.1.76). Catalysed by diaminobutyrate-2-oxoglutarate transaminase: D782_2173.
* Links L-2,4-Diaminobutanoate and 1,3-Diaminopropane. L-2,4-Diaminobutanoate <=> 1,3-Diaminopropane + CO2 (R07650, EC 4.1.1.86). Catalysed by L-2,4-diaminobutyrate decarboxylase: D782_2172.
